# Nitrogen metabolism - Candidatus Pelagibacter sp. RS39
KEGG pathway pela00910
Organism: Candidatus Pelagibacter sp. RS39 (Prokaryotes > Bacteria > Alphaproteobacteria > Pelagibacter)
Projected from a reference pathway through KEGG orthologs, so not all of it need apply to this organism.
Only part of this genome's gene assignments is listed here.
Class: Metabolism > Energy metabolism

Reactions:
L-Glutamate <=> Ammonia. L-Glutamate + NADP+ + H2O <=> 2-Oxoglutarate + Ammonia + NADPH + H+ (R00248, EC 1.4.1.13). Catalysed by glutamate synthase (NADPH) small chain: B5L73_00870.
L-Glutamine => L-Glutamate. 2 L-Glutamate + NADP+ <=> L-Glutamine + 2-Oxoglutarate + NADPH + H+ (R00114, EC 1.4.1.13). Catalysed by glutamate synthase (NADPH) small chain: B5L73_00870.
